One subsystem of The Consensus Genome-Scale Metabolic Model of Yeast (hongzhonglu/digital_cell_course), a genome-scale metabolic model of Saccharomyces cerevisiae S288C: 14 reactions and 1 gene.

- H2O [cytoplasm] ⇌ H2O [vacuolar membrane]. H2O transport, cytoplasm-vacuolar membrane, no gene assigned.
- phosphate [cytoplasm] ⇌ phosphate [vacuolar membrane]. phosphate transport, cytoplasm-vacuolar membrane, encoded by PHO91 [YNR013C].
- H+ [cytoplasm] ⇌ H+ [vacuolar membrane]. H+ transport, cytoplasm-vacuolar membrane, no gene assigned.
- ATP [cytoplasm] ⇌ ATP [vacuolar membrane]. ATP transport, cytoplasm-vacuolar membrane, no gene assigned.
- ADP [cytoplasm] ⇌ ADP [vacuolar membrane]. ADP transport, cytoplasm-vacuolar membrane, no gene assigned.
- carbon dioxide [cytoplasm] ⇌ carbon dioxide [vacuolar membrane]. carbon dioxide transport, cytoplasm-vacuolar membrane, no gene assigned.
- 1-phosphatidyl-1D-myo-inositol 3,5-bisphosphate (1-16:0, 2-16:1) [vacuolar membrane] ⇌ 1-phosphatidyl-1D-myo-inositol 3,5-bisphosphate (1-16:0, 2-16:1) [cytoplasm]. 1-phosphatidyl-1D-myo-inositol 3,5-bisphosphate (1-16:0, 2-16:1) transport, vacuolar membrane-cytoplasm, no gene assigned.
- 1-phosphatidyl-1D-myo-inositol 3,5-bisphosphate (1-16:1, 2-16:1) [vacuolar membrane] ⇌ 1-phosphatidyl-1D-myo-inositol 3,5-bisphosphate (1-16:1, 2-16:1) [cytoplasm]. 1-phosphatidyl-1D-myo-inositol 3,5-bisphosphate (1-16:1, 2-16:1) transport, vacuolar membrane-cytoplasm, no gene assigned.
- 1-phosphatidyl-1D-myo-inositol 3,5-bisphosphate (1-18:0, 2-16:1) [vacuolar membrane] ⇌ 1-phosphatidyl-1D-myo-inositol 3,5-bisphosphate (1-18:0, 2-16:1) [cytoplasm]. 1-phosphatidyl-1D-myo-inositol 3,5-bisphosphate (1-18:0, 2-16:1) transport, vacuolar membrane-cytoplasm, no gene assigned.
- 1-phosphatidyl-1D-myo-inositol 3,5-bisphosphate (1-18:1, 2-16:1) [vacuolar membrane] ⇌ 1-phosphatidyl-1D-myo-inositol 3,5-bisphosphate (1-18:1, 2-16:1) [cytoplasm]. 1-phosphatidyl-1D-myo-inositol 3,5-bisphosphate (1-18:1, 2-16:1) transport, vacuolar membrane-cytoplasm, no gene assigned.
- 1-phosphatidyl-1D-myo-inositol 3,5-bisphosphate (1-16:0, 2-18:1) [vacuolar membrane] ⇌ 1-phosphatidyl-1D-myo-inositol 3,5-bisphosphate (1-16:0, 2-18:1) [cytoplasm]. 1-phosphatidyl-1D-myo-inositol 3,5-bisphosphate (1-16:0, 2-18:1) transport, vacuolar membrane-cytoplasm, no gene assigned.
- 1-phosphatidyl-1D-myo-inositol 3,5-bisphosphate (1-16:1, 2-18:1) [vacuolar membrane] ⇌ 1-phosphatidyl-1D-myo-inositol 3,5-bisphosphate (1-16:1, 2-18:1) [cytoplasm]. 1-phosphatidyl-1D-myo-inositol 3,5-bisphosphate (1-16:1, 2-18:1) transport, vacuolar membrane-cytoplasm, no gene assigned.
- 1-phosphatidyl-1D-myo-inositol 3,5-bisphosphate (1-18:0, 2-18:1) [vacuolar membrane] ⇌ 1-phosphatidyl-1D-myo-inositol 3,5-bisphosphate (1-18:0, 2-18:1) [cytoplasm]. 1-phosphatidyl-1D-myo-inositol 3,5-bisphosphate (1-18:0, 2-18:1) transport, vacuolar membrane-cytoplasm, no gene assigned.
- 1-phosphatidyl-1D-myo-inositol 3,5-bisphosphate (1-18:1, 2-18:1) [vacuolar membrane] ⇌ 1-phosphatidyl-1D-myo-inositol 3,5-bisphosphate (1-18:1, 2-18:1) [cytoplasm]. 1-phosphatidyl-1D-myo-inositol 3,5-bisphosphate (1-18:1, 2-18:1) transport, vacuolar membrane-cytoplasm, no gene assigned.

Subsystem: Transport [c, vm]